Bacterial secretion system - Phocaeicola dorei HS1_L_3_B_079
KEGG pathway bdh03070
Organism: Phocaeicola dorei HS1_L_3_B_079 (Prokaryotes > Bacteria > Bacteroidota > Phocaeicola)
Projected from a reference pathway through KEGG orthologs, so not all of it need apply to this organism.
Class: Environmental Information Processing > Membrane transport

Gram-negative bacteria secrete a wide range of proteins whose functions include biogenesis of organelles, such as pilli and flagella, nutrient acquisition, virulence, and efflux of drugs and other toxins. Six distinct secretion systems have been shown to mediate protein export through the inner and outer membranes of Gram-negative bacteria. These pathways are highly conserved throughout the Gram-negative bacterial species. In Gram-positive bacteria, secreted proteins are commonly translocated across the single membrane by the Sec pathway or the two-arginine (Tat) pathway.

Genes:
- GV66_00305: membrane protein [K12340]
- GV66_01150: transporter [K12340]
- GV66_01350: transporter [K12340]
- GV66_01455: alkaline protease [K12340]
- GV66_06035: hypothetical protein [K12340]
- GV66_09520: membrane protein [K12340]
- GV66_12240: membrane protein [K12340]
- GV66_15320: transporter [K12340]
- GV66_17195: membrane protein [K12340]
- GV66_18280: transporter [K12340]
- GV66_18550: membrane protein [K12340]
- GV66_21685: transporter [K12340]
- GV66_21935: membrane protein [K12340]
- GV66_06890: preprotein translocase subunit SecD [K12257]
- GV66_03840: preprotein translocase subunit SecE [K03073]
- GV66_13960: preprotein translocase subunit SecG [K03075]
- GV66_03675: preprotein translocase subunit SecY [K03076]
- GV66_19725: preprotein translocase subunit YajC [K03210]
- GV66_18065: insertase [K03217]
- secA (GV66_13705): preprotein translocase subunit SecA [K03070; EC 7.4.2.8]
- GV66_17700: cell division protein FtsY [K03110]
- GV66_11240: signal recognition particle [K03106; EC 3.6.5.4]
- GV66_19660: preprotein translocase subunit TatA [K03116]
- GV66_20090: preprotein translocase [K03116]
- GV66_19655: preprotein translocase [K03118]
- GV66_20085: preprotein translocase [K03118]
